One subsystem of Model Exported from COBRA Toolbox (emilpaulitz/PCM), a genome-scale metabolic model of an organism or community that the file does not name: 4 reactions.

- H2O, water + L-Asparagine → Aspartate + Ammonia in the chloroplast. L-asparagine amidohydrolase, no gene assigned. Evidence and GPR from Uniprot or BRENDA
- H2O, water + 3-Cyano-L-alanine → L-Asparagine in the chloroplast. L-asparagine hydro-lyase (3-cyanoalanine-forming), no gene assigned. Evidence and GPR from Uniprot or BRENDA
- Cysteine + Hydrogen cyanide → H+, proton + 3-Cyano-L-alanine + Hydrosulfide in the chloroplast. L-cysteine hydrogen-sulfide-lyase (adding HCN), no gene assigned. Evidence and GPR from Uniprot or BRENDA
- H+, proton + 3-Cyano-L-alanine + Hydrosulfide → Cysteine + Hydrogen cyanide in the chloroplast. L-cysteine hydrogen-sulfide-lyase (adding HCN) (reversible), no gene assigned. Evidence and GPR from Uniprot or BRENDA

Subsystem: Cyanoamino acid metabolism